# Citrate cycle (TCA cycle) - Azospirillum brasilense Sp 7
KEGG pathway abf00020
Organism: Azospirillum brasilense Sp 7 (Prokaryotes > Bacteria > Alphaproteobacteria > Azospirillum)
Derived from the reference map by orthology, which does not show that the pathway is active here.
Class: Metabolism > Carbohydrate metabolism

Citrate cycle (TCA cycle, Krebs cycle) (module M00009, complete in this genome)
1. Acetyl-CoA + Oxaloacetate <=> Citrate. Citrate + CoA <=> Acetyl-CoA + H2O + Oxaloacetate (R00351, EC 2.3.3.1). Catalysed by citrate synthase: gltA (AMK58_06350), gltA (AMK58_23665).
2. Citrate <=> Isocitrate. Citrate <=> cis-Aconitate + H2O (R01325, EC 4.2.1.3). Catalysed by aconitate hydratase: AMK58_12720; aconitate hydratase 2 / 2-methylisocitrate dehydratase: AMK58_19825. Then: Isocitrate <=> cis-Aconitate + H2O (R01900, EC 4.2.1.3). Catalysed by aconitate hydratase: AMK58_12720; aconitate hydratase 2 / 2-methylisocitrate dehydratase: AMK58_19825. Alternatively: Citrate <=> Isocitrate (R01324, EC 4.2.1.3). Catalysed by aconitate hydratase: AMK58_12720; aconitate hydratase 2 / 2-methylisocitrate dehydratase: AMK58_19825.
3. Isocitrate => 2-Oxoglutarate. Isocitrate + NADP+ <=> Oxalosuccinate + NADPH + H+ (R01899, EC 1.1.1.42). Catalysed by isocitrate dehydrogenase: AMK58_09920, AMK58_09950. Then: Oxalosuccinate <=> 2-Oxoglutarate + CO2 (R00268, EC 1.1.1.42). Catalysed by isocitrate dehydrogenase: AMK58_09920, AMK58_09950. Alternatively: Isocitrate + NADP+ <=> 2-Oxoglutarate + CO2 + NADPH + H+ (R00267, EC 1.1.1.42). Catalysed by isocitrate dehydrogenase: AMK58_09920, AMK58_09950.
4. 2-Oxoglutarate + Enzyme N6-(lipoyl)lysine => [Dihydrolipoyllysine-residue succinyltransferase] S-succinyldihydrolipoyllysine. 2-Oxoglutarate + Thiamin diphosphate <=> 3-Carboxy-1-hydroxypropyl-ThPP + CO2 (R00621, EC 1.2.4.2). Catalysed by 2-oxoglutarate dehydrogenase E1 component: sucA (AMK58_02560), AMK58_26080. Then: 3-Carboxy-1-hydroxypropyl-ThPP + Enzyme N6-(lipoyl)lysine <=> [Dihydrolipoyllysine-residue succinyltransferase] S-succinyldihydrolipoyllysine + Thiamin diphosphate (R03316, EC 1.2.4.2). Catalysed by 2-oxoglutarate dehydrogenase E1 component: sucA, AMK58_26080. Alternatively: 2-Oxoglutarate + Enzyme N6-(lipoyl)lysine <=> [Dihydrolipoyllysine-residue succinyltransferase] S-succinyldihydrolipoyllysine + CO2 (R01700, EC 1.2.4.2). Catalysed by 2-oxoglutarate dehydrogenase E1 component: sucA, AMK58_26080.
5. [Dihydrolipoyllysine-residue succinyltransferase] S-succinyldihydrolipoyllysine <=> Succinyl-CoA + Enzyme N6-(dihydrolipoyl)lysine. Succinyl-CoA + Enzyme N6-(dihydrolipoyl)lysine <=> CoA + [Dihydrolipoyllysine-residue succinyltransferase] S-succinyldihydrolipoyllysine (R02570, EC 2.3.1.61). Catalysed by 2-oxoglutarate dehydrogenase E2 component (dihydrolipoamide succinyltransferase): AMK58_02555.
6. Enzyme N6-(dihydrolipoyl)lysine <=> Enzyme N6-(lipoyl)lysine. Enzyme N6-(dihydrolipoyl)lysine + NAD+ <=> Enzyme N6-(lipoyl)lysine + NADH + H+ (R07618, EC 1.8.1.4). Catalysed by dihydrolipoyl dehydrogenase: AMK58_11795, AMK58_17640.
Alternative to steps 4-5: 2-Oxoglutarate <=> Succinyl-CoA. 2 Reduced ferredoxin + Succinyl-CoA + CO2 + 2 H+ <=> 2 Oxidized ferredoxin + 2-Oxoglutarate + CoA (R01197, EC 1.2.7.11, 1.2.7.3). Catalysed by 2-oxoglutarate/2-oxoacid ferredoxin oxidoreductase subunit alpha: AMK58_13260; 2-oxoglutarate/2-oxoacid ferredoxin oxidoreductase subunit beta: AMK58_13265.
7. Succinyl-CoA <=> Succinate. ATP + Succinate + CoA <=> ADP + Orthophosphate + Succinyl-CoA (R00405, EC 6.2.1.5). Catalysed by succinyl-CoA synthetase alpha subunit: AMK58_02565, AMK58_06920, AMK58_25715; succinyl-CoA synthetase beta subunit: sucC (AMK58_02570), sucC (AMK58_06915), AMK58_25720. Alternatively: Succinyl-CoA + Acetate <=> Acetyl-CoA + Succinate (R10343, EC 2.8.3.18). Catalysed by succinyl-CoA:acetate CoA-transferase: AMK58_24175.
8. Succinate <=> Fumarate. Quinone + Succinate <=> Hydroquinone + Fumarate (R02164, EC 1.3.5.1). Catalysed by succinate dehydrogenase flavoprotein subunit: AMK58_02680; succinate dehydrogenase iron-sulfur subunit: AMK58_02685; succinate dehydrogenase cytochrome b subunit: AMK58_02670; succinate dehydrogenase membrane anchor subunit: AMK58_02675.
9. Fumarate <=> (S)-Malate. (S)-Malate <=> Fumarate + H2O (R01082, EC 4.2.1.2). Catalysed by fumarate hydratase, class I: AMK58_08010; fumarate hydratase, class II: AMK58_05095.
10. (S)-Malate <=> Oxaloacetate. (S)-Malate + NAD+ <=> Oxaloacetate + NADH + H+ (R00342, EC 1.1.1.37). Catalysed by malate dehydrogenase: AMK58_02575.

Pyruvate oxidation, pyruvate => acetyl-CoA (module M00307, complete in this genome)
1. Pyruvate + Thiamin diphosphate => 2-(alpha-Hydroxyethyl)thiamine diphosphate. Pyruvate + Thiamin diphosphate <=> 2-(alpha-Hydroxyethyl)thiamine diphosphate + CO2 (R00014, EC 1.2.4.1). Catalysed by pyruvate dehydrogenase E1 component subunit alpha: AMK58_17655; pyruvate dehydrogenase E1 component subunit beta: AMK58_17650; pyruvate dehydrogenase E1 component: AMK58_24415.
2. 2-(alpha-Hydroxyethyl)thiamine diphosphate + Enzyme N6-(lipoyl)lysine <=> [Dihydrolipoyllysine-residue acetyltransferase] S-acetyldihydrolipoyllysine + Thiamin diphosphate (R03270, EC 1.2.4.1). Catalysed by pyruvate dehydrogenase E1 component subunit alpha: AMK58_17655; pyruvate dehydrogenase E1 component subunit beta: AMK58_17650; pyruvate dehydrogenase E1 component: AMK58_24415.
3. [Dihydrolipoyllysine-residue acetyltransferase] S-acetyldihydrolipoyllysine <=> Acetyl-CoA + Enzyme N6-(dihydrolipoyl)lysine. Acetyl-CoA + Enzyme N6-(dihydrolipoyl)lysine <=> CoA + [Dihydrolipoyllysine-residue acetyltransferase] S-acetyldihydrolipoyllysine (R02569, EC 2.3.1.12). Catalysed by pyruvate dehydrogenase E2 component (dihydrolipoyllysine-residue acetyltransferase): AMK58_15665, AMK58_17645.
Alternative to steps 1-3: Pyruvate => Acetyl-CoA. Pyruvate + CoA + NAD+ <=> Acetyl-CoA + CO2 + NADH + H+ (R00209, EC 1.2.1.104). Catalysed by pyruvate dehydrogenase E1 component subunit alpha: AMK58_17655; pyruvate dehydrogenase E1 component subunit beta: AMK58_17650; pyruvate dehydrogenase E1 component: AMK58_24415; dihydrolipoyl dehydrogenase: AMK58_11795, AMK58_17640; pyruvate dehydrogenase E2 component (dihydrolipoyllysine-residue acetyltransferase): AMK58_15665, AMK58_17645. Alternatively: 2 Reduced ferredoxin + Acetyl-CoA + CO2 + 2 H+ <=> 2 Oxidized ferredoxin + Pyruvate + CoA (R01196, EC 1.2.7.11). Catalysed by 2-oxoglutarate/2-oxoacid ferredoxin oxidoreductase subunit alpha: AMK58_13260; 2-oxoglutarate/2-oxoacid ferredoxin oxidoreductase subunit beta: AMK58_13265.
4. Enzyme N6-(dihydrolipoyl)lysine <=> Enzyme N6-(lipoyl)lysine. Reaction R07618 (AMK58_11795, AMK58_17640), as in step 6 of module M00009.

Further reactions
Oxaloacetate => Phosphoenolpyruvate. GTP + Oxaloacetate <=> GDP + Phosphoenolpyruvate + CO2 (R00431, EC 4.1.1.32). Catalysed by phosphoenolpyruvate carboxykinase (GTP): AMK58_23415.
Oxaloacetate => Phosphoenolpyruvate. ITP + Oxaloacetate <=> IDP + Phosphoenolpyruvate + CO2 (R00726, EC 4.1.1.32). Catalysed by phosphoenolpyruvate carboxykinase (GTP): AMK58_23415.

Modules complete in this genome
Citrate cycle, first carbon oxidation, oxaloacetate => 2-oxoglutarate (M00010)
Citrate cycle, second carbon oxidation, 2-oxoglutarate => oxaloacetate (M00011)
Gluconeogenesis, oxaloacetate => fructose-6P (M00003)
Citrate cycle (TCA cycle, Krebs cycle) (M00009)
Pyruvate oxidation, pyruvate => acetyl-CoA (M00307)
